SRR9220469.asm1 (Gibbons-Lab/2021_microbiome_course_data): Pyrimidine metabolism
Organism: an organism or community that the file does not name
5 reactions and 3 genes.
The model file names no subsystems; reactions are grouped by the subsystem or pathway that their identifiers have in BiGG, VMH, KEGG or MetaCyc, so a group may be only a fragment of its pathway.

1. DCTP deaminase, EC 3.5.4.13
   CTP + H2O + H+ -> Ammonium + UTP  (cytosol)
   Genes: k141_10_14

2. RNTR4_2
   Reduced FMN + UTP -> DUTP + FMN C17H19N4O9P + H2O  (cytosol)
   Genes: k141_15_251

3. DUTP:cytidine 5'-phosphotransferase, EC 2.7.1.48
   Cytidine + DUTP <-> CMP + DUDP + H+  (cytosol)

4. Pyruvate kinase(5), EC 2.7.1.40
   H+ + IDP + Phosphoenolpyruvate -> ITP + Pyruvate  (cytosol)
   Genes: k141_1_238

5. RNTR3_2
   CTP + Reduced FMN -> DCTP + FMN C17H19N4O9P + H2O  (cytosol)
   Genes: k141_15_251